AGORA2 Enterococcus faecium E1634: Pyruvate metabolism
Organism: Enterococcus faecium E1634
15 reactions and 18 genes.

reaction | equation | compartment | EC | gene rule | PMID
ACALD: acetaldehyde dehydrogenase (acetylating) | Acetaldehyde + CoA + NAD+ ⇌ Acetyl-CoA + H+ + NADH | cytosol | 1.2.1.10 | OIW_RS10860 | -
ACCOACL: Acetyl-CoA:carbon-dioxide ligase (ADP-forming) | Acetyl-CoA + Carboxybiotin-carboxyl-carrier protein → Holocarboxylase (biotin covalent bound to Lys residue of apoC) + Malonyl-CoA | cytosol | 6.4.1.2 | OIW_RS17715 and OIW_RS17710 | -
POR4: Pyruvate-flavodoxin oxidoreductase (EC 1.2.7.-) | Acetyl-CoA + CO2 + Reduced ferredoxin ⇌ CoA + Oxidized ferredoxin + H+ + Pyruvate | cytosol | 1.2.7.1 | OIW_RS06950 | -
PFL: pyruvate formate lyase | CoA + Pyruvate → Acetyl-CoA + Formate | cytosol | 2.3.1.54 | OIW_RS09200 or OIW_RS09195 | -
PTAr: phosphotransacetylase | Acetyl-CoA + phosphate ⇌ Acetyl phosphate + CoA | cytosol | 2.3.1.8 | OIW_RS13945 | -
ACKr: acetate kinase | Acetate + ATP ⇌ Acetyl phosphate + ADP | cytosol | 2.7.2.1 | OIW_RS16050 | -
PYROX: pyruvate oxidase | H+ + O2 + phosphate + Pyruvate → Acetyl phosphate + CO2 + Hydrogen peroxide | cytosol | 1.2.3.3 | OIW_RS11725 | -
ALCD19: alcohol dehydrogenase (glycerol) | D-Glyceraldehyde + H+ + NADH ⇌ Glycerol + NAD+ | cytosol | 1.1.1.1 | OIW_RS15250 or OIW_RS10860 | -
DHAPT: Dihydroxyacetone phosphotransferase | glycerone + Phosphoenolpyruvate → Dihydroxyacetone phosphate + Pyruvate | cytosol | 2.7.1.121 | OIW_RS10170 or OIW_RS10170 or OIW_RS10160 or OIW_RS10165 | -
MGSA: Methylglyoxal Synthase | Dihydroxyacetone phosphate → methylglyoxal + phosphate | cytosol | 4.2.3.3 | OIW_RS15120 | -
LGTHL: Lactoylglutathione Lyase | Reduced glutathione + methylglyoxal → (R)-S-lactoylglutathionate(1-) | cytosol | 4.4.1.5 | OIW_RS13535 | -
GLYOX: Hydroxyacylglutathione Hydrolase | H2O + (R)-S-lactoylglutathionate(1-) → Reduced glutathione + H+ + D-lactate | cytosol | 3.1.2.6 | OIW_RS08700 | -
L_LACD: L-Lactate dehydrogenase, irreversible | 2 Ferricytochrome c + L-lactate → 2 Ferrocytochrome C + 2 H+ + Pyruvate | cytosol | - | OIW_RS08105 or OIW_RS12605 | -
L_LACD2: L-Lactate dehydrogenase (ubiquinone) | L-lactate + Ubiquinone-8 → Pyruvate + Ubiquinol-8 | cytosol | 1.1.2.3 | OIW_RS08105 or OIW_RS12605 | -
L_LACD3: L-Lactate dehydrogenase (menaquinone) | L-lactate + Menaquinone 8 → Menaquinol 8 + Pyruvate | cytosol | 1.1.2.3 | OIW_RS08105 or OIW_RS12605 | -